Miscellaneous in Helicobacter pylori OK113
Subsystem of AGORA2 Helicobacter pylori OK113, a genome-scale metabolic model of Helicobacter pylori OK113, version 2.01. It holds 11 reactions and 16 genes.
Reactions are grouped by the subsystem they have in other AGORA2 strains.

- Amide + H2O <-> R total + Ammonium in the cytoplasm. Amide hydrolase, encoded by HPOK113_RS03915.
- 2,3-bisphosphonato-D-glycerate(5-) + ATP + H+ <-> ADP + Cyclic 2,3-bisphospho-D-glycerate + phosphate in the cytoplasm. cyclic 2,3-diphosphoglycerate synthase, encoded by HPOK113_RS02250.
- L-arginine + Glyceraldehyde 3-phosphate <-> H+ + L-N2-(2-Carboxyethyl)arginine + phosphate in the cytoplasm. D-Glyceraldehyde 3-phosphate phosphatase, encoded by WP_015427793.1 or HPOK113_RS03395.
- CO2 + H2O <-> H+ + Bicarbonate in the cytoplasm. Carboxylic Acid Dissociation (EC 4.2.1.1), encoded by WP_002205282.1 or HPOK113_RS00020 or WP_015427251.1 or HPOK113_RS05845. MetaNetX MNXR2856.
- tRNA-Containing-N7-Methylguanine + S-Adenosyl-L-homocysteine + H+ <-> tRNA-Guanine + S-Adenosyl-L-methionine in the cytoplasm. S-Adenosyl-L-Methionine:tRNA Guanine N7-Methyltransferase; (EC 2.1.1.33), encoded by WP_015427296.1 or WP_041199776.1. Rhea 42711; KEGG R00600.
- N-Substituted-Aminoacyl-tRNA + H2O -> N-Substituted-Amino-Acid + tRNA in the cytoplasm. Aminoacyl-tRNA Aminoacylhydrolase (EC 3.1.1.29), encoded by HPOK113_RS02485. Rhea 54451; KEGG R04238.
- 2-Hydroxymethylnaphthalene + NAD+ <-> 2-Naphthaldehyde + H+ + NADH in the cytoplasm. alcohol:NAD+ oxidoreductase, encoded by HPOK113_RS05430.
- 1-Hydroxymethylnaphthalene + NAD+ <-> 1-Naphthaldehyde + H+ + NADH in the cytoplasm. alcohol:NAD+ oxidoreductase, encoded by HPOK113_RS05430.
- Primary alcohol + NAD+ <-> Aldehyde + H+ + NADH in the cytoplasm. primary_alcohol:NAD+ oxidoreductase, encoded by HPOK113_RS05430.
- Hydrogen peroxide + methanol -> formaldehyde + 2 H2O in the cytoplasm. Peroxidase (Multiple Substrates) (EC 1.11.1.21, 1.11.1.6, 1.11.1.7), encoded by HPOK113_RS02410 or HPOK113_RS04500 or WP_015427975.1 or OW489_RS05840. Rhea 30694; KEGG R00602; MetaNetX MNXR103159.
- Secondary alcohol + NAD+ <-> H+ + Ketone + NADH in the cytoplasm. Secondary_alcohol:NAD+ oxidoreductase, encoded by HPOK113_RS05430.